Cardiolipin Biosynthesis CL(16:0/22:5(7Z,10Z,13Z,16Z,19Z)/22:5(4Z,7Z,10Z,13Z,16Z)/20:4(5Z,8Z,11Z,14Z)) (SMP0027433, PW028310)

Organism: Homo sapiens
Category: Metabolic

Steps:
1. NADH + Dihydroxyacetone phosphate + Hydrogen Ion => NAD + Glycerol 3-phosphate; catalysed by Glycerol-3-phosphate dehydrogenase [NAD(+)], cytoplasmic (GPD1)
2. Palmityl-CoA + Glycerol 3-phosphate => Coenzyme A + LPA(16:0/0:0); catalysed by Glycerol-3-phosphate acyltransferase 1, mitochondrial (GPAM)
3. Clupanodonoyl-CoA + LPA(16:0/0:0) => Coenzyme A + PA(16:0/22:5(7Z,10Z,13Z,16Z,19Z)); catalysed by 1-acyl-sn-glycerol-3-phosphate acyltransferase epsilon (AGPAT5)
4. PA(16:0/22:5(7Z,10Z,13Z,16Z,19Z)) + Cytidine triphosphate => CDP-DG(16:0/22:5(7Z,10Z,13Z,16Z,19Z)) + Pyrophosphate; catalysed by Phosphatidate cytidylyltransferase 2 (CDS2); EC 2.7.7.41
5. CDP-DG(16:0/22:5(7Z,10Z,13Z,16Z,19Z)) + Glycerol 3-phosphate => Cytidine monophosphate + PGP(16:0/22:5(7Z,10Z,13Z,16Z,19Z)); catalysed by CDP-diacylglycerol--glycerol-3-phosphate 3-phosphatidyltransferase, mitochondrial (PGS1); EC 2.7.8.5
6. Water + PGP(16:0/22:5(7Z,10Z,13Z,16Z,19Z)) => PG(16:0/22:5(7Z,10Z,13Z,16Z,19Z)) + Phosphate; catalysed by Phosphatidylglycerophosphatase and protein-tyrosine phosphatase 1 (PTPMT1)
7. CDP-DG(22:5(4Z,7Z,10Z,13Z,16Z)/20:4(5Z,8Z,11Z,14Z)) + PG(16:0/22:5(7Z,10Z,13Z,16Z,19Z)) => Cytidine monophosphate + CL(16:0/22:5(7Z,10Z,13Z,16Z,19Z)/22:5(4Z,7Z,10Z,13Z,16Z)/20:4(5Z,8Z,11Z,14Z)); catalysed by Cardiolipin synthase (CRLS1)

Linked pathways:
Glycolysis via Dihydroxyacetone phosphate

Proteins:
Phosphatidate cytidylyltransferase 2 (CDS2, O95674); Cardiolipin synthase (CRLS1, Q9UJA2); CDP-diacylglycerol--glycerol-3-phosphate 3-phosphatidyltransferase, mitochondrial (PGS1, Q32NB8); Glycerol-3-phosphate acyltransferase 1, mitochondrial (GPAM, Q9HCL2); Glycerol-3-phosphate dehydrogenase [NAD(+)], cytoplasmic (GPD1, P21695); Phosphatidylglycerophosphatase and protein-tyrosine phosphatase 1 (PTPMT1, Q8WUK0); 1-acyl-sn-glycerol-3-phosphate acyltransferase epsilon (AGPAT5, Q9NUQ2)

Metabolites:
CDP-DG(16:0/22:5(7Z,10Z,13Z,16Z,19Z)); CDP-DG(22:5(4Z,7Z,10Z,13Z,16Z)/20:4(5Z,8Z,11Z,14Z)); CL(16:0/22:5(7Z,10Z,13Z,16Z,19Z)/22:5(4Z,7Z,10Z,13Z,16Z)/20:4(5Z,8Z,11Z,14Z)); Clupanodonoyl-CoA; Coenzyme A; Cytidine monophosphate; Cytidine triphosphate; Dihydroxyacetone phosphate; Glycerol 3-phosphate; Hydrogen Ion; LPA(16:0/0:0); NAD; NADH; PA(16:0/22:5(7Z,10Z,13Z,16Z,19Z)); PG(16:0/22:5(7Z,10Z,13Z,16Z,19Z)); PGP(16:0/22:5(7Z,10Z,13Z,16Z,19Z)); Palmityl-CoA; Phosphate; Pyrophosphate; Water

Description:
Cardiolipin (CL) is an important component of the inner mitochondrial membrane where it constitutes about 20% of the total lipid composition. It is essential for the optimal function of numerous enzymes that are involved in mitochondrial energy metabolism. (Wikipedia) Cardiolipin biosynthesis occurs mainly in the mitochondria, but there also exists an alternative synthesis route for CDP-diacylglycerol that takes place in the endoplasmic reticulum. This second route may supplement this pathway. All membrane-localized enzymes are coloured dark green in the image. First, dihydroxyacetone phosphate (or glycerone phosphate) from glycolysis is used by the cytosolic enzyme glycerol-3-phosphate dehydrogenase [NAD(+)] to synthesize sn-glycerol 3-phosphate. Second, the mitochondrial outer membrane enzyme glycerol-3-phosphate acyltransferase esterifies an acyl-group to the sn-1 position of sn-glycerol 3-phosphate to form 1-acyl-sn-glycerol 3-phosphate (lysophosphatidic acid or LPA). Third, the enzyme 1-acyl-sn-glycerol-3-phosphate acyltransferase converts LPA into phosphatidic acid (PA or 1,2-diacyl-sn-glycerol 3-phosphate) by esterifying an acyl-group to the sn-2 position of the glycerol backbone. PA is then transferred to the inner mitochondrial membrane to continue cardiolipin synthesis. Fourth, magnesium-dependent phosphatidate cytidylyltransferase catalyzes the conversion of PA into CDP-diacylglycerol. Fifth, CDP-diacylglycerol--glycerol-3-phosphate 3-phosphatidyltransferase synthesizes phosphatidylglycerophosphate (PGP). Sixth, phosphatidylglycerophosphatase and protein-tyrosine phosphatase dephosphorylates PGP to form phosphatidylglycerol (PG). Last, cardiolipin synthase catalyzes the synthesis of cardiolipin by transferring a phosphatidyl group from a second CDP-diacylglycerol to PG. It requires a divalent metal cation cofactor.

References:
PMID 16678169, PMID 21173190, PMID 22409430, PMID 18238778, PMID 16460752, PMID 24549054, PMID 7772607, PMID 14702039, PMID 17974005